Cardiolipin Biosynthesis CL(i-13:0/a-13:0/a-17:0/i-15:0)[rac] (SMP0408611)

Organism: Mus musculus
Category: Metabolite Pathway / Metabolic

Summary
Cardiolipin (CL) is an important component of the inner mitochondrial membrane where it constitutes about 20% of the total lipid composition. It is essential for the optimal function of numerous enzymes that are involved in mitochondrial energy metabolism (Wikipedia). Cardiolipin biosynthesis occurs mainly in the mitochondria, but there also exists an alternative synthesis route for CDP-diacylglycerol that takes place in the endoplasmic reticulum. This second route may supplement this pathway. All membrane-localized enzymes are coloured dark green in the image. First, dihydroxyacetone phosphate (or glycerone phosphate) from glycolysis is used by the cytosolic enzyme glycerol-3-phosphate dehydrogenase [NAD(+)] to synthesize sn-glycerol 3-phosphate. Second, the mitochondrial outer membrane enzyme glycerol-3-phosphate acyltransferase esterifies an acyl-group to the sn-1 position of sn-glycerol 3-phosphate to form 1-acyl-sn-glycerol 3-phosphate (lysophosphatidic acid or LPA). Third, the enzyme 1-acyl-sn-glycerol-3-phosphate acyltransferase converts LPA into phosphatidic acid (PA or 1,2-diacyl-sn-glycerol 3-phosphate) by esterifying an acyl-group to the sn-2 position of the glycerol backbone. PA is then transferred to the inner mitochondrial membrane to continue cardiolipin synthesis. Fourth, magnesium-dependent phosphatidate cytidylyltransferase catalyzes the conversion of PA into CDP-diacylglycerol. Fifth, CDP-diacylglycerol--glycerol-3-phosphate 3-phosphatidyltransferase synthesizes phosphatidylglycerophosphate (PGP). Sixth, phosphatidylglycerophosphatase and protein-tyrosine phosphatase dephosphorylates PGP to form phosphatidylglycerol (PG). Last, cardiolipin synthase catalyzes the synthesis of cardiolipin by transferring a phosphatidyl group from a second CDP-diacylglycerol to PG. It requires a divalent metal cation cofactor.

References
PMID 3027100, PMID 3755721, PMID 3015943, PMID 1721057, PMID 16682971, PMID 16141072